One subsystem of 821.4651 (emmamglass/PATHGENN), a genome-scale metabolic model of Phocaeicola vulgatus: 7 reactions and 8 genes.
The model file names no subsystems; reactions are grouped by the subsystem or pathway that their identifiers have in BiGG, VMH, KEGG or MetaCyc, so a group may be only a fragment of its pathway.
The model names genes by KEGG entries, such as bvu:BVU_1877. These are probably homologs, not this organism's own genes.

1. Biotin:CoA ligase (AMP-forming), EC 6.2.1.11, 6.3.4.10, 6.3.4.11
   BIOT + ATP => Biotinyl-5-AMP + PPi  (cytosol)
   Genes: bvu:BVU_1877

2. Biotinyl-5'-AMP:apo-[carboxylase] ligase (AMP-forming), EC 6.3.4.10, 6.3.4.11, 6.3.4.15
   Apo-[carboxylase] + Biotinyl-5-AMP <=> Holo-[carboxylase] + AMP + 2 H+  (cytosol)
   Genes: bvu:BVU_1877

3. Pimelyl-[Acyl-Carrier Protein] Methyl Ester Hydrolase, EC 3.1.1.85
   O-[S-(6-methoxycarbonylhexanoyl)pantetheine-4'-phosphoryl]-L-serine(1-) residue + H2O <=> 7-Hydroxy-7-oxoheptanoyl-[acyl-carrier protein] + Methanol  (cytosol)
   Genes: bvu:BVU_2781

4. 6-Carboxyhexanoyl-Coa:L-Alanine C-Carboxyhexanoyltransferase (Decarboxylating), EC 2.3.1.47
   Pimeloyl-CoA + L-Alanine + H+ <=> 8-Amino-7-oxononanoate + CoA + CO2  (cytosol)
   Genes: bvu:BVU_2780 or bvu:BVU_3166

5. 7,8-diaminonanoate transaminase, EC 2.6.1.62
   8-Amino-7-oxononanoate + S-Adenosyl-L-methionine <=> 7-8-Diaminononanoate + S-Adenosyl-4-methylthio-2-oxobutanoate  (cytosol)
   Genes: bth:BT_1442 or bdo:EL88_07260

6. 7,8-Diaminononanoate:carbon-dioxide cyclo-ligase, EC 6.3.3.3
   ATP + CO2 + 7-8-Diaminononanoate => Dethiobiotin + ADP + Phosphate + 3 H+  (cytosol)
   Genes: bvu:BVU_2783

7. S-Adenosyl-L-Methionine:Malonyl-Coa O-Methyltransferase, EC 2.1.1.197
   S-Adenosyl-L-methionine + Malonyl-CoA <=> Malonyl-CoA methyl ester + S-Adenosyl-homocysteine  (cytosol)
   Genes: bvu:BVU_2782

Subsystem: Biotin metabolism